Cell wall biosynthesis in Cryptobacterium curtum DSM 15641
Subsystem of AGORA 1.03 Cryptobacterium curtum DSM 15641, a genome-scale metabolic model of Cryptobacterium curtum DSM 15641. It holds 46 reactions and 15 genes.

- CMP + 2 proton + Plasmenylethanolamine <=> 1-Alkenyl-2-acylglycerol + CDP-ethanolamine(1-) in the cytosol. R07384, encoded by g.1643.peg.1061.
- N-Acetyl-beta-D-mannosaminyl-1,4-N-acetyl-D- glucosaminyldiphosphoundecaprenol + 45 CDPglycerol <=> 45 CMP + 45 proton + Prenol-45n teichoic acid in the cytosol. CDP-glycerol polyglycerophosphate glycerophosphotransferase, encoded by unknown gene.
- 45 D-alanine + 45 ATP + Prenol-45n teichoic acid => 45 AMP + 45 Water + 45 Diphosphate + Prenol-45n teichoic acid-alanine substituted in the cytosol. D-alanine-polyphosphoribitol ligase, encoded by unknown gene.
- Peptidoglycan polymer (n-1 subunits) + Prenol-45n teichoic acid-alanine substituted <=> glycerol teichoic acid (n=45), linked, D-ala substituted + Undecaprenyl phosphate in the cytosol. Teichoic acid D-alanine substituted export, encoded by unknown gene.
- UDP-N-acetyl-alpha-D-glucosamine(2-) + Undecaprenyl phosphate => UMP + Undecaprenyl diphospho N-acetyl-glucosamine in the cytosol. UDP-N-acetylglucosamine:undecaprenylphosphate N-acetylglucosamine -1-phosphate transferase, encoded by unknown gene.
- Water + 30 UDP-N-acetyl-D-galactosamine(2-) + 30 UDPglucose <=> minor teichoic acid (acetylgalactosamine glucose phosphate, n=30) + 30 UDP + 30 UMP in the cytosol. Minor teichoic acid synthesis (n=30), encoded by unknown gene.
- UDP-N-acetylmuramoyl-L-alanyl-gamma-D-glutamyl-L-lysyl-D-alanyl-D-alanine + Undecaprenyl phosphate => Undecaprenyl-diphospho-N-acetylmuramoyl-L-alanyl-gamma-D-glutamyl-L-lysyl-D-alanyl-D-alanine + UMP in the cytosol. phospho-N-acetylmuramoyl-pentapeptide-transferase (gamma-glutamate) (EC 2.7.8.13), encoded by g.1643.peg.1061.
- Undecaprenyl-diphospho-N-acetylmuramoyl-L-alanyl-gamma-D-glutamyl-L-lysyl-D-alanyl-D-alanine + UDP-N-acetyl-alpha-D-glucosamine(2-) => proton + Undecaprenyl-diphospho-N-acetylmuramoyl-(N-acetylglucosamine)-L-alanyl-gamma-D-glutamyl-L-lysyl-D-alanyl-D-alanine + UDP in the cytosol. UDP-N-acetylglucosamine-N-acetylmuramyl-(pentapeptide)pyrophosphoryl-undecaprenol N-acetylglucosamine transferase (EC 2.4.1.227), encoded by g.1643.peg.1295.
- ATP + Ammonium + Undecaprenyl-diphospho-N-acetylmuramoyl-(N-acetylglucosamine)-L-alanyl-gamma-D-glutamyl-L-lysyl-D-alanyl-D-alanine => ADP + proton + hydrogenphosphate + Undecaprenyl-diphospho-N-acetylmuramoyl-(N-acetylglucosamine)-L-alanyl-D-isoglutaminyl-L-lysyl-D-alanyl-D-alanine in the cytosol. glutamine synthetase (uaaGgla) (EC 6.3.1.2, 6.3.5.-), encoded by g.1643.peg.1190.
- Undecaprenyl phosphate + UDP-N-acetylmuramoyl-L-alanyl-D-glutamyl-meso-2,6-diaminopimeloyl-D-alanyl-D-alanine => Undecaprenyl-diphospho-N-acetylmuramoyl-L-alanyl-D-glutamyl-meso-2,6-diaminopimeloyl-D-alanyl-D-alanine + UMP in the cytosol. phospho-N-acetylmuramoyl-pentapeptide-transferase (meso-2,6-diaminopimelate) (EC 2.7.8.13), encoded by g.1643.peg.1061.
- UDP-N-acetyl-alpha-D-glucosamine(2-) + Undecaprenyl-diphospho-N-acetylmuramoyl-L-alanyl-D-glutamyl-meso-2,6-diaminopimeloyl-D-alanyl-D-alanine => proton + Undecaprenyl-diphospho-N-acetylmuramoyl-(N-acetylglucosamine)-L-ala-D-glu-meso-2,6-diaminopimeloyl-D-ala-D-ala + UDP in the cytosol. UDP-N-acetylglucosamine-N-acetylmuramyl-(pentapeptide)pyrophosphoryl-undecaprenol N-acetylglucosamine transferase (EC 2.4.1.227), encoded by g.1643.peg.1295.
- ATP + Ammonium + Undecaprenyl-diphospho-N-acetylmuramoyl-(N-acetylglucosamine)-L-ala-D-glu-meso-2,6-diaminopimeloyl-D-ala-D-ala => ADP + proton + hydrogenphosphate + Undecaprenyl-diphospho-N-acetylmuramoyl-(N-acetylglucosamine)-L-alanyl-D-glutaminyl-meso-2,6-diaminopimeloyl-D-alanyl-D-alanine in the cytosol. glutamine synthetase (uaagmda) (EC 6.3.1.2), encoded by g.1643.peg.1190.
- Peptidoglycan polymer (n-1 subunits) + proton + Undecaprenyl-diphospho-N-acetylmuramoyl-(N-acetylglucosamine)-L-ala-D-glu-meso-2,6-diaminopimeloyl-D-ala-D-ala => Peptidoglycan polymer (n subunits) + carbon dioxide + Undecaprenyl diphosphate in the cytosol. Peptidoglycan subunit synthesis, encoded by g.1643.peg.345.
- Water + Undecaprenyl diphosphate => proton + hydrogenphosphate + Undecaprenyl phosphate in the cytosol. undecaprenyl-diphosphatase, encoded by g.1643.peg.1254.
- Peptidoglycan polymer (n-1 subunits) + Prenol-45n teichoic acid-glucose substituted <=> glycerol teichoic acid (n=45), linked, glucose substituted + Undecaprenyl phosphate in the cytosol. Teichoic acid glucose substituted export, encoded by unknown gene.
- Peptidoglycan polymer (n-1 subunits) + Prenol-45n teichoic acid <=> glycerol teichoic acid (n=45), linked, unsubstituted + Undecaprenyl phosphate in the cytosol. Teichoic acid unsubstituted export, encoded by unknown gene.
- Prenol-45n teichoic acid + 45 UDPglucose <=> 45 proton + Prenol-45n teichoic acid-glucose substituted + 45 UDP in the cytosol. Polyglycerol-phosphate alpha-glucosyltransferase, encoded by unknown gene.
- Ethanolamine => acetaldehyde + Ammonium in the cytosol. Ethanolamine ammonia-lyase (EC 4.3.1.7), encoded by g.1643.peg.157.
- Acetyl-CoA + D-Glucosamine 1-phosphate => N-Acetyl-D-glucosamine 1-phosphate + Coenzyme A + proton in the cytosol. glucosamine-1-phosphate N-acetyltransferase (EC 2.3.1.157, 2.3.1.4), encoded by 469378.4.peg.93.
- ATP + Ammonium + Undecaprenyl-diphospho-N-acetylmuramoyl-(N-acetylglucosamine)-L-alanyl-D-glutamyl-L-lysyl-D-alanyl-D-alanine => ADP + proton + hydrogenphosphate + Undecaprenyl-diphospho-N-acetylmuramoyl-(N-acetylglucosamine)-L-alanyl-D-glutaminyl-L-lysyl-D-alanyl-D-alanine in the cytosol. glutamine synthetase (uaaAgld) (EC 6.3.1.2), encoded by g.1643.peg.1190.
- Glycerol 3-phosphate + fa6coa,Iso-C16:0 CoA Isohexadecanoyl-CoA <=> 1-hexadecanoyl-sn-glycerol 3-phosphate + Coenzyme A in the cytosol. Hexadecanoyl(palmitoyl)-glycerol-3-phosphate O-acyltransferase, encoded by g.1643.peg.965 and g.1643.peg.651.
- 1,2-Diisoheptadecanoyl-sn-glycerol + UDPglucose <=> proton + Monoglucosyl-1,2 diisoheptadecanoylglycerol + UDP in the cytosol. isoheptadecanoyl-UDP-glucosyltransferase (monoglucosyl), encoded by unknown gene.
- Monoglucosyl-1,2 diisoheptadecanoylglycerol + UDPglucose <=> Diglucosyl-1,2 diisoheptadecanoylglycerol + proton + UDP in the cytosol. isoheptadecanoyl-UDP-glucosyltransferase (diglucosyl), encoded by unknown gene.
- 24 CDPglycerol + Diglucosyl-1,2 diisoheptadecanoylglycerol <=> 24 CMP + 24 proton + Isoheptadecanoyllipoteichoic acid (n=24), linked, unsubstituted in the cytosol. isoheptadecanoyl-lipoteichoic acid synthesis (n=24), linked, unsubstituted, encoded by unknown gene.
- Isoheptadecanoyllipoteichoic acid (n=24), linked, unsubstituted + 24 UDPglucose <=> 24 proton + Isoheptadecanoyllipoteichoic acid (n=24), linked, glucose substituted + 24 UDP in the cytosol. Isoheptadecanoyl-lipoteichoic acid synthesis n=24 linked glucose substituted, encoded by unknown gene.
- 24 D-alanine + 24 ATP + Isoheptadecanoyllipoteichoic acid (n=24), linked, unsubstituted => 24 AMP + 24 Water + Isoheptadecanoyllipoteichoic acid (n=24), linked, D-alanine substituted + 24 Diphosphate in the cytosol. Isoheptadecanoyl-lipoteichoic acid synthesis n=24 unlinked D-alanine substituted, encoded by unknown gene.
- Isoheptadecanoyllipoteichoic acid (n=24), linked, unsubstituted + 24 UDP-N-acetyl-alpha-D-glucosamine(2-) <=> 24 proton + Isoheptadecanoyllipoteichoic acid (n=24), linked, N-acetyl-D-glucosamine + 24 UDP in the cytosol. isoheptadecanoyl-lipoteichoic acid synthesis (n=24), linked, N-acetylglucosamine substituted, encoded by unknown gene.
- D-Glucosamine 1-phosphate <=> D-Glucosamine 6-phosphate in the cytosol. phosphoglucosamine mutase (EC 5.4.2.10), encoded by 469378.4.peg.80.
- Glycerol 3-phosphate + Stearoyl-CoA (n-C18:0CoA) => 1-octadecanoyl-sn-glycerol 3-phosphate + Coenzyme A in the cytosol. Stearoyl-glycerol-3-phosphate O-acyltransferase, encoded by g.1643.peg.651 and g.1643.peg.965.
- 1,2-Diacyl-sn-glycerol (dioctadecanoyl, n-C18:0) + UDPglucose => proton + Monoglucosyl-1,2 distearoylglycerol + UDP in the cytosol. Stearoyl-UDP-glucosyltransferase monoglucosyl, encoded by unknown gene.
- Monoglucosyl-1,2 distearoylglycerol + UDPglucose => Diglucosyl-1,2 distearoylglycerol + proton + UDP in the cytosol. Stearoyl-UDP-glucosyltransferase diglucosyl, encoded by unknown gene.
- 24 CDPglycerol + Diglucosyl-1,2 distearoylglycerol <=> 24 CMP + 24 proton + Stearoyllipoteichoic acid (n=24), linked, unsubstituted in the cytosol. stearoyl-lipoteichoic acid synthesis (n=24), linked, unsubstituted, encoded by unknown gene.
- Stearoyllipoteichoic acid (n=24), linked, unsubstituted + 24 UDPglucose <=> 24 proton + Stearoyllipoteichoic acid (n=24), linked, glucose substituted + 24 UDP in the cytosol. Stearoyl-lipoteichoic acsd synthesis n=24 linked glucose substituted, encoded by unknown gene.
- 24 D-alanine + 24 ATP + Stearoyllipoteichoic acid (n=24), linked, unsubstituted => 24 AMP + 24 Water + 24 Diphosphate + Stearoyllipoteichoic acid (n=24), linked, D-alanine substituted in the cytosol. Stearoyl-lipoteichoic acid synthesis n=24 unlinked D-alanine substituted, encoded by unknown gene.
- Stearoyllipoteichoic acid (n=24), linked, unsubstituted + 24 UDP-N-acetyl-alpha-D-glucosamine(2-) <=> 24 proton + Stearoyllipoteichoic acid (n=24), linked, N-acetyl-D-glucosamine + 24 UDP in the cytosol. stearoyl-lipoteichoic acid synthesis (n=24), linked, N-acetylglucosamine substituted, encoded by unknown gene.
- Glycerol 3-phosphate + Tetradecanoyl-CoA (n-C14:0CoA) <=> 1-tetradecanoyl-sn-glycerol 3-phosphate + Coenzyme A in the cytosol. Tetradecanoyl-CoA(myristoyl)-glycerol-3-phosphate O-acyltransferase, encoded by g.1643.peg.651 and g.1643.peg.965.
- 24 CDPglycerol + Diglucosyl-1,2 dianteisoheptadecanoylglycerol <=> Anteisoheptadecanoyllipoteichoic acid (n=24), linked, unsubstituted + 24 CMP + 24 proton in the cytosol. anteisoheptadecanoyl-lipoteichoic acid synthesis (n=24), linked, unsubstituted, encoded by unknown gene.
- Anteisoheptadecanoyllipoteichoic acid (n=24), linked, unsubstituted + 24 UDPglucose <=> Anteisoheptadecanoyllipoteichoic acid (n=24), linked, glucose substituted + 24 proton + 24 UDP in the cytosol. Anteisoheptadecanoyl-lipoteichoic acid synthesis n=24 linked glucose substituted, encoded by unknown gene.
- Anteisoheptadecanoyllipoteichoic acid (n=24), linked, unsubstituted + 24 D-alanine + 24 ATP => Anteisoheptadecanoyllipoteichoic acid (n=24), linked, D-alanine substituted + 24 AMP + 24 Water + 24 Diphosphate in the cytosol. Anteisoheptadecanoyl-lipoteichoic acid synthesis n=24 unlinked D-alanine substituted, encoded by unknown gene.
- Anteisoheptadecanoyllipoteichoic acid (n=24), linked, unsubstituted + 24 UDP-N-acetyl-alpha-D-glucosamine(2-) <=> Anteisoheptadecanoyllipoteichoic acid (n=24), linked, N-acetyl-D-glucosamine + 24 proton + 24 UDP in the cytosol. anteisoheptadecanoyl-lipoteichoic acid synthesis (n=24), linked, N-acetylglucosamine substituted, encoded by unknown gene.
- proton + Nicotinamide adenine dinucleotide phosphate - reduced + UDP-N-acetyl-3-O-(1-carboxyvinyl)-D-glucosamine => Nicotinamide adenine dinucleotide phosphate + UDP-N-acetylmuramate in the cytosol. UDP-N-acetylenolpyruvoylglucosamine reductase (EC 1.3.1.98), encoded by g.1643.peg.90.
- L-alanine + ATP + UDP-N-acetylmuramate => ADP + proton + hydrogenphosphate + UDP-N-acetylmuramoyl-L-alanine in the cytosol. UDP-N-acetylmuramoyl-L-alanine synthetase (EC 6.3.2.8), encoded by g.1643.peg.1327.
- ATP + D-Glutamate + UDP-N-acetylmuramoyl-L-alanine => ADP + proton + hydrogenphosphate + UDP-N-acetylmuramoyl-L-alanyl-D-glutamate in the cytosol. UDP-N-acetylmuramoyl-L-alanyl-D-glutamate synthetase (EC 6.3.2.9), encoded by g.1643.peg.1030.
- meso-2,6-Diaminoheptanedioate + ATP + UDP-N-acetylmuramoyl-L-alanyl-D-glutamate => ADP + proton + hydrogenphosphate + UDP-N-acetylmuramoyl-L-alanyl-D-gamma-glutamyl-meso-2,6-diaminopimelate in the cytosol. UDP-N-acetylmuramoyl-L-alanyl-D-glutamyl-meso-2,6-diaminopimelate synthetase (EC 6.3.2.13), encoded by g.1643.peg.1267.
- D-Alanyl-D-alanine + ATP + UDP-N-acetylmuramoyl-L-alanyl-D-gamma-glutamyl-meso-2,6-diaminopimelate => ADP + proton + hydrogenphosphate + UDP-N-acetylmuramoyl-L-alanyl-D-glutamyl-meso-2,6-diaminopimeloyl-D-alanyl-D-alanine in the cytosol. UDP-N-acetylmuramoyl-L-alanyl-D-glutamyl-meso-2,6-diaminopimeloyl-D-alanyl-D-alanine synthetase (EC 6.3.2.10), encoded by unknown gene.
- Farnesyl diphosphate + 8 Isopentenyl diphosphate => 8 Diphosphate + Undecaprenyl diphosphate in the cytosol. Undecaprenyl diphosphate synthase (EC 2.5.1, 2.5.1.31, 2.5.1.), encoded by g.1643.peg.943.

Genes: g.1643.peg.1061, g.1643.peg.157, 469378.4.peg.93, g.1643.peg.1190, g.1643.peg.965, g.1643.peg.651, g.1643.peg.345, 469378.4.peg.80, g.1643.peg.1267, g.1643.peg.1295, g.1643.peg.1030, g.1643.peg.1327, g.1643.peg.90, g.1643.peg.1254, g.1643.peg.943